One subsystem of 857099.9 (emmamglass/PATHGENN), a genome-scale metabolic model of Streptococcus mutans OMZ175: 12 reactions and 18 genes.
The model file names no subsystems; reactions are grouped by the subsystem or pathway that their identifiers have in BiGG, VMH, KEGG or MetaCyc, so a group may be only a fragment of its pathway.
Identifiers like cad:Curi_c14420 are KEGG genes, often of other species, which seem to stand in for this genome's matching genes.

1. 2-Aminoadipic Aminotransferase, EC 2.6.1.39
   L-2-Aminoadipate + 2-Oxoglutarate <=> 2-Oxoadipate + L-Glutamate  (cytosol)
   Genes: cad:Curi_c14420 or gar:AOZ07_14605 or psor:RSJ16_02955 or dfg:B0537_08985

2. Acetyl-L,L-diaminopimelate aminotransferase, EC 2.6.1.-
   N-acetyl-LL-2,6-diaminopimelate + 2-Oxoglutarate <=> L-2-Acetamido-6-oxopimelate + L-Glutamate  (cytosol)
   Genes: smc:SmuNN2025_0020

3. N-Succinyl-L-2,6-Diaminoheptanedioate:2-Oxoglutarate Amino-Transferase, EC 2.6.1.17
   2-Oxoglutarate + N-Succinyl-L-2,6-diaminopimelate <=> L-Glutamate + N-Succinyl-L-2-amino-6-oxopimelate  (cytosol)
   Genes: bty:Btoyo_5013 or smut:SMUGS5_02935

4. Succinyl-Coa:2,3,4,5-Tetrahydropyridine-2,6-Dicarboxylate N-Succinyltransferase, EC 2.3.1.117
   H2O + Succinyl-CoA + tetrahydrodipicolinate <=> N-Succinyl-L-2-amino-6-oxopimelate + CoA  (cytosol)
   Genes: smu:SMU_317

5. N-Succinyl-LL-2,6-diaminoheptanedioate amidohydrolase, EC 3.5.1.18
   N-Succinyl-L-2,6-diaminopimelate + H2O <=> LL-2,6-Diaminopimelate + Succinate  (cytosol)
   Genes: lacy:A4V08_35160 or smj:SMULJ23_0237 or stc:str1127

6. N6-Acetyl-LL-2,6-diaminoheptanedioate amidohydrolase, EC 3.5.1.47
   N-acetyl-LL-2,6-diaminopimelate + H2O <=> LL-2,6-Diaminopimelate + Acetate  (cytosol)
   Genes: smu:SMU_318

7. LL-2,6-Diaminoheptanedioate 2-epimerase, EC 5.1.1.7
   LL-2,6-Diaminopimelate <=> meso-2,6-Diaminopimelate  (cytosol)

8. DAP-decarboxylase, EC 4.1.1.20
   meso-2,6-Diaminopimelate + H+ => L-Lysine + CO2  (cytosol)
   Genes: smu:SMU_1721c or odi:ODI_R2449 or caer:CSV91_01285

9. Udp-N-Acetylmuramoyl-L-Alanyl-D-Glutamate:(L)-Meso-2,6-Diaminoheptanedioate Gamma-Ligase (Adp-Forming), EC 6.3.2.13
   ATP + meso-2,6-Diaminopimelate + UDP-N-acetylmuramoyl-L-alanyl-D-glutamate => UDP-N-acetylmuramoyl-L-alanyl-D-gamma-glutamyl-meso-2-6-diaminopimelate + ADP + Phosphate + H+  (cytosol)

10. UDP-N-acetylmuramoyl-L-alanyl-D-glutamyl-meso-2,6-diaminopimeloyl-D-alanyl-D-alanine synthetase, EC 6.3.2.10, 6.3.2.15
   Ala-Ala + UDP-N-acetylmuramoyl-L-alanyl-D-gamma-glutamyl-meso-2-6-diaminopimelate + ATP <=> UDP-N-acetylmuramoyl-L-alanyl-D-glutamyl-6-carboxy-L-lysyl-D-alanyl- D-alanine + ADP + Phosphate + H+  (cytosol)
   Genes: slac:SKTS_14590 or smu:SMU_603

11. (S)-2,3,4,5-tetrahydropyridine-2,6-dicarboxylate:NAD(P)+ oxidoreductase, EC 1.3.1.26
   tetrahydrodipicolinate + NAD <=> Dihydrodipicolinate + NADH + H+  (cytosol)
   Genes: smc:SmuNN2025_1120

12. (S)-2,3,4,5-tetrahydropyridine-2,6-dicarboxylate:NAD(P)+ oxidoreductase, EC 1.3.1.26
   NADP + tetrahydrodipicolinate <=> NADPH + H+ + Dihydrodipicolinate  (cytosol)
   Genes: smc:SmuNN2025_1120

Subsystem: Lysine biosynthesis